completeGapfilledEcoliModel (Tjmoutinho/CANYUNs): Glycine, serine, alanine, and threonine metabolism
Organism: an organism or community that the file does not name
3 reactions and 3 genes.
The model file names no subsystems; reactions are grouped by the subsystem or pathway that their identifiers have in BiGG, VMH, KEGG or MetaCyc, so a group may be only a fragment of its pathway.

1. Glycine C acetyltransferase  irreversible (GLYATi)
   L-2-Amino-3-oxobutanoate + Coenzyme A -> Acetyl-CoA + Glycine  (cytosol)
   Genes: fig_511145_12_peg_3737_b3617_VBIEscCol129921_3737_

2. L-allo-Threonine Aldolase (THRA2i)
   L-Allo-threonine -> Acetaldehyde + Glycine  (cytosol)
   Genes: fig_511145_12_peg_2653_b2551_VBIEscCol129921_2653_ or fig_511145_12_peg_899_b0870_VBIEscCol129921_0899_

3. Threonine aldolase (THRAi)
   L-Threonine -> Acetaldehyde + Glycine  (cytosol)
   Genes: fig_511145_12_peg_2653_b2551_VBIEscCol129921_2653_ or fig_511145_12_peg_899_b0870_VBIEscCol129921_0899_